GCA_013304445.1 (dienerlab/2026_strain_course): L-histidine biosynthesis
Organism: an organism or community that the file does not name
11 reactions and 8 genes.

reaction | equation | compartment | EC | gene rule | PMID
rxn00789_c0: 1-(5-phospho-D-ribosyl)-ATP:diphosphate phospho-alpha-D-ribosyl-transferase | ATP + PRPP => PPi + H+ + Phosphoribosyl-ATP | cytosol | 2.4.2.17 | JAAITA010000011_1_52 | -
rxn02834_c0: Phosphoribosyl-ATP pyrophosphohydrolase | H2O + Phosphoribosyl-ATP => PPi + 2 H+ + Phosphoribosyl-AMP | cytosol | 3.6.1.31 | - | -
rxn02835_c0: 1-(5-phospho-D-ribosyl)-AMP 1,6-hydrolase | H2O + Phosphoribosyl-AMP <=> phosphoribosylformiminoaicar-phosphate | cytosol | 3.5.4.19 | - | -
rxn03175_c0: N-(5'-Phospho-D-ribosylformimino)-5-amino-1- (5''-phospho-D-ribosyl)-4-imidazolecarboxamide ketol-isomerase | H+ + phosphoribosylformiminoaicar-phosphate <=> phosphoribulosylformimino-AICAR-phosphate | cytosol | 5.3.1.16 | JAAITA010000011_1_56 | -
rxn03135_c0: Imidazole-glycerol-3-phosphate synthase | 2 H+ + L-Glutamate + D-erythro-imidazol-glycerol-phosphate + AICAR <=> L-Glutamine + phosphoribulosylformimino-AICAR-phosphate | cytosol | 4.3.2.10 | JAAITA010000011_1_55 and JAAITA010000011_1_57 | -
rxn02160_c0: L-Histidinol-phosphate phosphohydrolase | H2O + L-histidinol-phosphate => Phosphate + L-Histidinol | cytosol | 3.1.3.15 | JAAITA010000001_1_345 | -
rxn00859_c0: L-Histidinol:NAD+ oxidoreductase | H2O + 2 NAD + L-Histidinol => 3 H+ + 2 NADH + L-Histidine | cytosol | 1.1.1.23 | JAAITA010000006_1_35 | -
rxn02159_c0: L-Histidinol:NAD+ oxidoreductase | NAD + L-Histidinol <=> H+ + NADH + L-Histidinal | cytosol | 1.1.1.23 | JAAITA010000006_1_35 | -
rxn00863_c0: L-Histidinal:NAD+ oxidoreductase | H2O + NAD + L-Histidinal => 2 H+ + NADH + L-Histidine | cytosol | 1.1.1.23 | JAAITA010000006_1_35 | -
rxn02320_c0: 5-Amino-2-oxopentanoate:2-oxoglutarate aminotransferase | 2-Oxoglutarate + L-histidinol-phosphate <=> L-Glutamate + imidazole acetol-phosphate | cytosol | 2.6.1.9 | JAAITA010000011_1_53 | -
rxn02473_c0: D-erythro-1-(Imidazol-4-yl)glycerol 3-phosphate hydro-lyase | D-erythro-imidazol-glycerol-phosphate => H2O + imidazole acetol-phosphate | cytosol | 4.2.1.19 | JAAITA010000011_1_54 | -